Metabolic pathways - Orcinus orca (killer whale) (part 14 of 15)
KEGG pathway oor01100
Organism: Orcinus orca (killer whale) (Eukaryotes > Animals > Mammals > Artiodactyla)
Projected from a reference pathway through KEGG orthologs, so not all of it need apply to this organism.

## Further reactions
Protein N6-methyl-L-lysine <=> Protein N6,N6-dimethyl-L-lysine. S-Adenosyl-L-methionine + Protein N6-methyl-L-lysine <=> S-Adenosyl-L-homocysteine + Protein N6,N6-dimethyl-L-lysine (R04866, EC 2.1.1.354, 2.1.1.355, 2.1.1.356, 2.1.1.357, 2.1.1.359, 2.1.1.360, 2.1.1.362, 2.1.1.370, 2.1.1.371, 2.1.1.60). Catalysed by [histone H3]-lysine4 N-trimethyltransferase ASH1L: ASH1L; [histone H3]-lysine4 N-trimethyltransferase MLL1: KMT2A; [histone H3]-lysine4 N-trimethyltransferase MLL2: KMT2D; [histone H3]-lysine4 N-trimethyltransferase MLL3: KMT2C; [histone H3]-lysine4 N-trimethyltransferase MLL5: KMT2E; [histone H3]-lysine9 N-trimethyltransferase SUV39H: SUV39H2, SUV39H1; [histone H3]-lysine9 N-trimethyltransferase EHMT: EHMT1, EHMT2; [histone H3]-lysine4 N-trimethyltransferase SETD1: SETD1B, SETD1A; [histone H3]-lysine36 N-trimethyltransferase: 101269476, SETD2, 101282703, 125961717; [histone H3]-lysine36 N-dimethyltransferase NSD2: NSD2; [histone H3]-lysine4 N-dimethyltransferase / [histone H3]-lysine27 N-dimethyltransferase: NSD3; [histone H3]-lysine4/36 N-trimethyltransferase SMYD: SMYD2, SMYD3, SMYD1; [histone H3]-lysine79 N-trimethyltransferase: DOT1L; [histone H4]-N-methyl-L-lysine20 N-methyltransferase: KMT5C (101269348), KMT5B (101270232); [histone H3]-lysine27 N-trimethyltransferase EZH2: EZH2; [histone H3]-lysine9 N-trimethyltransferase PRDM2: PRDM2; [histone H3]-lysine36 N-dimethyltransferase SETMAR: 101278000; [histone H3]-lysine4 N-trimethyltransferase MLL4: KMT2B; [histone H3]-lysine36 N-dimethyltransferase NSD1: NSD1; [histone H3]-lysine27 N-trimethyltransferase EZH1: EZH1; [histone H3]-lysine9 N-trimethyltransferase SETDB2: SETDB2; calmodulin-lysine N-methyltransferase: CAMKMT; [histone H3]-lysine4 N-trimethyltransferase PRDM7/9: PRDM7.
Protein N6,N6-dimethyl-L-lysine <=> Protein N6,N6,N6-trimethyl-L-lysine. S-Adenosyl-L-methionine + Protein N6,N6-dimethyl-L-lysine <=> S-Adenosyl-L-homocysteine + Protein N6,N6,N6-trimethyl-L-lysine (R04867, EC 2.1.1.354, 2.1.1.355, 2.1.1.356, 2.1.1.359, 2.1.1.360, 2.1.1.366, 2.1.1.60). Catalysed by [histone H3]-lysine4 N-trimethyltransferase ASH1L: ASH1L; [histone H3]-lysine4 N-trimethyltransferase MLL1: KMT2A; [histone H3]-lysine4 N-trimethyltransferase MLL2: KMT2D; [histone H3]-lysine4 N-trimethyltransferase MLL3: KMT2C; [histone H3]-lysine4 N-trimethyltransferase MLL5: KMT2E; [histone H3]-lysine9 N-trimethyltransferase SUV39H: SUV39H2, SUV39H1; [histone H3]-lysine9 N-trimethyltransferase EHMT: EHMT1, EHMT2; [histone H3]-N6,N6-dimethyl-lysine9 N-methyltransferase: SETDB1 (101270688); [histone H3]-lysine4 N-trimethyltransferase SETD1: SETD1B, SETD1A; [histone H3]-lysine36 N-trimethyltransferase: 101269476, SETD2, 101282703, 125961717; [histone H3]-lysine36 N-dimethyltransferase NSD2: NSD2; [histone H3]-lysine4 N-dimethyltransferase / [histone H3]-lysine27 N-dimethyltransferase: NSD3; [histone H3]-lysine4/36 N-trimethyltransferase SMYD: SMYD2, SMYD3, SMYD1; [histone H3]-lysine79 N-trimethyltransferase: DOT1L; [histone H3]-lysine27 N-trimethyltransferase EZH2: EZH2; [histone H3]-lysine9 N-trimethyltransferase PRDM2: PRDM2; [histone H3]-lysine4 N-trimethyltransferase MLL4: KMT2B; [histone H3]-lysine36 N-dimethyltransferase NSD1: NSD1; [histone H3]-lysine27 N-trimethyltransferase EZH1: EZH1; [histone H3]-lysine9 N-trimethyltransferase SETDB2: SETDB2; calmodulin-lysine N-methyltransferase: CAMKMT; [histone H3]-lysine4 N-trimethyltransferase PRDM7/9: PRDM7.
Glutaminyl-tRNA <=> L-Glutamyl-tRNA(Gln). Glutaminyl-tRNA + L-Glutamate + Orthophosphate + ADP <=> L-Glutamyl-tRNA(Gln) + L-Glutamine + ATP + H2O (R03905, EC 6.3.5.7). Catalysed by aspartyl-tRNA(Asn)/glutamyl-tRNA(Gln) amidotransferase subunit A: QRSL1 (101271157); aspartyl-tRNA(Asn)/glutamyl-tRNA(Gln) amidotransferase subunit B: GATB (101273494); aspartyl-tRNA(Asn)/glutamyl-tRNA(Gln) amidotransferase subunit C: GATC (101281611).
Chondroitin <=> Dermatan (R04104, EC 5.1.3.19). Catalysed by chondroitin-glucuronate 5-epimerase: DSE (101275728), DSEL (101279210).
3-Hydroxyisovaleryl-CoA <=> 3-Methylcrotonyl-CoA. 3-Hydroxyisovaleryl-CoA <=> 3-Methylcrotonyl-CoA + H2O (R04137, EC 4.2.1.17). Catalysed by enoyl-CoA hydratase: ECHS1; enoyl-CoA hydratase / 3-hydroxyacyl-CoA dehydrogenase / 3,2-trans-enoyl-CoA isomerase: EHHADH; enoyl-CoA hydratase / long-chain 3-hydroxyacyl-CoA dehydrogenase: HADHA.
2-Acyl-1-alkyl-sn-glycero-3-phosphate <=> 1-Alkyl-2-acylglycerol. 2-Acyl-1-alkyl-sn-glycero-3-phosphate + H2O <=> 1-Alkyl-2-acylglycerol + Orthophosphate (R04162, EC 3.1.3.4). Catalysed by phospholipid phosphatase: PLPP3, PLPP2, PLPP1.
Globoside <=> alpha-D-Galactosyl-(1->4)-beta-D-galactosyl-(1->4)-beta-D-glucosyl-(1<->1)-ceramide. alpha-D-Galactosyl-(1->4)-beta-D-galactosyl-(1->4)-beta-D-glucosyl-(1<->1)-ceramide + N-Acetyl-D-galactosamine <=> Globoside + H2O (R04184, EC 3.2.1.52). Catalysed by hexosaminidase: HEXB, HEXA.
alpha-D-Galactosyl-(1->4)-beta-D-galactosyl-(1->4)-beta-D-glucosyl-(1<->1)-ceramide <=> Lactosylceramide. alpha-D-Galactosyl-(1->4)-beta-D-galactosyl-(1->4)-beta-D-glucosyl-(1<->1)-ceramide + H2O <=> D-Galactose + Lactosylceramide (R03618, EC 3.2.1.22). Catalysed by alpha-galactosidase: GLA.
(2S,3S)-3-Hydroxy-2-methylbutanoyl-CoA <=> 2-Methylacetoacetyl-CoA. (2S,3S)-3-Hydroxy-2-methylbutanoyl-CoA + NAD+ <=> 2-Methylacetoacetyl-CoA + NADH + H+ (R04203, EC 1.1.1.178, 1.1.1.35). Catalysed by 3-hydroxyacyl-CoA dehydrogenase: HADH; enoyl-CoA hydratase / 3-hydroxyacyl-CoA dehydrogenase / 3,2-trans-enoyl-CoA isomerase: EHHADH; 3-hydroxyacyl-CoA dehydrogenase / 3-hydroxy-2-methylbutyryl-CoA dehydrogenase: HSD17B10 (101287041).
(2S,3S)-3-Hydroxy-2-methylbutanoyl-CoA <=> 2-Methylbut-2-enoyl-CoA. (2S,3S)-3-Hydroxy-2-methylbutanoyl-CoA <=> 2-Methylbut-2-enoyl-CoA + H2O (R04204, EC 4.2.1.17). Catalysed by enoyl-CoA hydratase: ECHS1; enoyl-CoA hydratase / 3-hydroxyacyl-CoA dehydrogenase / 3,2-trans-enoyl-CoA isomerase: EHHADH; enoyl-CoA hydratase / long-chain 3-hydroxyacyl-CoA dehydrogenase: HADHA.
2-Methylbut-2-enoyl-CoA <=> (S)-2-Methylbutanoyl-CoA. (S)-2-Methylbutanoyl-CoA + Acceptor <=> 2-Methylbut-2-enoyl-CoA + Reduced acceptor (R03172, EC 1.3.8.1, 1.3.8.5, 1.3.8.7). Catalysed by butyryl-CoA dehydrogenase: ACADS; acyl-CoA dehydrogenase: ACADM; short-chain 2-methylacyl-CoA dehydrogenase: 101281709, ACADSB.
2-Aminoethylphosphonate <=> CMP-2-aminoethylphosphonate. CTP + 2-Aminoethylphosphonate <=> Diphosphate + CMP-2-aminoethylphosphonate (R04247, EC 2.7.7.14). Catalysed by ethanolamine-phosphate cytidylyltransferase: PCYT2.
CMP-2-aminoethylphosphonate <=> Diacylglyceryl-2-aminoethylphosphonate. CMP-2-aminoethylphosphonate + 1,2-Diacyl-sn-glycerol <=> CMP + Diacylglyceryl-2-aminoethylphosphonate (R04920, EC 2.7.8.1). Catalysed by ethanolaminephosphotransferase: 101286679, SELENOI; choline/ethanolamine phosphotransferase: CEPT1.
trans-3-Hydroxy-L-proline <=> 1-Pyrroline-2-carboxylate. trans-3-Hydroxy-L-proline <=> 1-Pyrroline-2-carboxylate + H2O (R04374, EC 4.2.1.77). Catalysed by trans-L-3-hydroxyproline dehydratase: L3HYPDH (101288505).
1-(1-Alkenyl)-sn-glycero-3-phosphoethanolamine <=> O-1-Alk-1-enyl-2-acyl-sn-glycero-3-phosphoethanolamine. Acyl-CoA + 1-(1-Alkenyl)-sn-glycero-3-phosphoethanolamine <=> CoA + O-1-Alk-1-enyl-2-acyl-sn-glycero-3-phosphoethanolamine (R04413, EC 2.3.1.121). Catalysed by lysophospholipid acyltransferase: LPCAT4.
O-1-Alk-1-enyl-2-acyl-sn-glycero-3-phosphoethanolamine <=> 1-Alkyl-2-acylglycerophosphoethanolamine. 1-Alkyl-2-acylglycerophosphoethanolamine + 2 Ferrocytochrome b5 + Oxygen + 2 H+ <=> O-1-Alk-1-enyl-2-acyl-sn-glycero-3-phosphoethanolamine + 2 Ferricytochrome b5 + 2 H2O (R04571, EC 1.14.19.77). Catalysed by plasmanylethanolamine desaturase: PEDS1 (101287086).
O-1-Alk-1-enyl-2-acyl-sn-glycero-3-phosphoethanolamine <=> 1-Alkenyl-2-acylglycerol. O-1-Alk-1-enyl-2-acyl-sn-glycero-3-phosphoethanolamine + CMP <=> 1-Alkenyl-2-acylglycerol + CDP-ethanolamine (R07384, EC 2.7.8.1). Catalysed by ethanolaminephosphotransferase: 101286679, SELENOI; choline/ethanolamine phosphotransferase: CEPT1.
O-1-Alk-1-enyl-2-acyl-sn-glycero-3-phosphoethanolamine <=> 2-Acyl-1-(1-alkenyl)-sn-glycero-3-phosphate. O-1-Alk-1-enyl-2-acyl-sn-glycero-3-phosphoethanolamine + H2O <=> 2-Acyl-1-(1-alkenyl)-sn-glycero-3-phosphate + Ethanolamine (R07385, EC 3.1.4.4). Catalysed by phospholipase D1/2: PLD2, PLD1; phospholipase D3/4: PLD3, PLD4.
Phosphatidylinositol-3,4,5-trisphosphate <=> 1-Phosphatidyl-D-myo-inositol 4,5-bisphosphate. Phosphatidylinositol-3,4,5-trisphosphate + H2O <=> 1-Phosphatidyl-D-myo-inositol 4,5-bisphosphate + Orthophosphate (R04513, EC 3.1.3.67). Catalysed by phosphatidylinositol-3,4,5-trisphosphate 3-phosphatase and dual-specificity protein phosphatase PTEN: PTEN.
Phosphatidylinositol-3,4,5-trisphosphate <=> 1-Phosphatidyl-D-myo-inositol 4,5-bisphosphate. ATP + 1-Phosphatidyl-D-myo-inositol 4,5-bisphosphate <=> ADP + Phosphatidylinositol-3,4,5-trisphosphate (R04545, EC 2.7.1.153). Catalysed by phosphatidylinositol-4,5-bisphosphate 3-kinase catalytic subunit alpha/beta/delta: PIK3CA (101278075), PIK3CD (101278974), PIK3CB (101283011); phosphatidylinositol-4,5-bisphosphate 3-kinase catalytic subunit gamma: PIK3CG (101281782).
D-Galactosyl-N-acetyl-D-galactosaminyl-(N-acetylneuraminyl)-D-galactosyl-D-glucosylceramide <=> N-Acetyl-D-galactosaminyl-(N-acetylneuraminyl)-D-galactosyl-D-glucosylceramide. D-Galactosyl-N-acetyl-D-galactosaminyl-(N-acetylneuraminyl)-D-galactosyl-D-glucosylceramide + H2O <=> N-Acetyl-D-galactosaminyl-(N-acetylneuraminyl)-D-galactosyl-D-glucosylceramide + D-Galactose (R04633, EC 3.2.1.23). Catalysed by beta-galactosidase: GLB1.
N-Acetyl-D-galactosaminyl-(N-acetylneuraminyl)-D-galactosyl-D-glucosylceramide <=> GM3. N-Acetyl-D-galactosaminyl-(N-acetylneuraminyl)-D-galactosyl-D-glucosylceramide + H2O <=> GM3 + N-Acetyl-D-galactosamine (R04586, EC 3.2.1.52). Catalysed by hexosaminidase: HEXB, HEXA.
GM3 <=> Lactosylceramide. Lactosylceramide + N-Acetylneuraminate <=> GM3 + H2O (R03491, EC 3.2.1.18). Catalysed by sialidase-1: NEU1; sialidase-2/3/4: NEU4, NEU3, NEU2.
17alpha,21-Dihydroxy-5beta-pregnane-3,11,20-trione <=> Cortisone. 17alpha,21-Dihydroxy-5beta-pregnane-3,11,20-trione + NADP+ <=> Cortisone + NADPH + H+ (R02893, EC 1.3.1.3). Catalysed by 3-oxo-5-beta-steroid 4-dehydrogenase: AKR1D1.
Dihydrocortisol <=> Cortisol. Dihydrocortisol + NADP+ <=> Cortisol + NADPH + H+ (R02841, EC 1.3.1.3). Catalysed by 3-oxo-5-beta-steroid 4-dehydrogenase: AKR1D1.
21-Deoxycortisol <=> 11beta-Hydroxyprogesterone. 21-Deoxycortisol + [Oxidized NADPH---hemoprotein reductase] + H2O <=> 11beta-Hydroxyprogesterone + [Reduced NADPH---hemoprotein reductase] + Oxygen (R04852, EC 1.14.14.19). Catalysed by steroid 17alpha-monooxygenase / 17alpha-hydroxyprogesterone deacetylase: 101283719.
5-Hydroxyindoleacetaldehyde <=> 5-Hydroxyindoleacetate. 5-Hydroxyindoleacetaldehyde + NAD+ + H2O <=> 5-Hydroxyindoleacetate + H+ + NADH (R04903, EC 1.2.1.3). Catalysed by aldehyde dehydrogenase (NAD+): ALDH3A2, ALDH16A1, ALDH1B1, ALDH2; aldehyde dehydrogenase family 9 member A1: ALDH9A1; aldehyde dehydrogenase family 7 member A1: ALDH7A1.
5-Hydroxyindoleacetaldehyde <=> 5-Hydroxyindoleacetate. 5-Hydroxyindoleacetaldehyde + Oxygen + H2O <=> 5-Hydroxyindoleacetate + Hydrogen peroxide (R04904, EC 1.2.3.1). Catalysed by aldehyde oxidase: AOX1.
5-Hydroxykynurenamine <=> 4,6-Dihydroxyquinoline. 5-Hydroxykynurenamine + H2O + Oxygen <=> 4,6-Dihydroxyquinoline + Ammonia + Hydrogen peroxide + H2O (R04908, EC 1.4.3.4). Catalysed by monoamine oxidase: MAOB, 101272725.
5-Hydroxykynurenamine <=> 5-Hydroxykynurenine. 5-Hydroxykynurenamine + CO2 <=> 5-Hydroxykynurenine (R04909, EC 4.1.1.28). Catalysed by aromatic-L-amino-acid/L-tryptophan decarboxylase: DDC.
Se-Methyl-L-selenocysteine <=> Methaneselenol. Se-Methyl-L-selenocysteine + H2O <=> Pyruvate + Ammonia + Methaneselenol (R09366, EC 4.4.1.1, 4.4.1.13). Catalysed by kynurenine---oxoglutarate transaminase / cysteine-S-conjugate beta-lyase / glutamine---phenylpyruvate transaminase: KYAT3, KYAT1; cystathionine gamma-lyase: CTH.
L-Selenocystathionine <=> Selenohomocysteine. L-Selenocystathionine + H2O <=> Selenohomocysteine + Ammonia + Pyruvate (R04941, EC 4.4.1.13). Catalysed by kynurenine---oxoglutarate transaminase / cysteine-S-conjugate beta-lyase / glutamine---phenylpyruvate transaminase: KYAT3, KYAT1.
Selenohomocysteine <=> L-Selenomethionine. Selenohomocysteine + 5-Methyltetrahydropteroyltri-L-glutamate <=> L-Selenomethionine + Tetrahydropteroyltri-L-glutamate (R09365, EC 2.1.1.13). Catalysed by 5-methyltetrahydrofolate--homocysteine methyltransferase: MTR.
L-Selenomethionine <=> Methaneselenol. L-Selenomethionine + H2O <=> Methaneselenol + Ammonia + 2-Oxobutanoate (R04770, EC 4.4.1.1). Catalysed by cystathionine gamma-lyase: CTH.
L-Selenomethionine <=> Selenomethionyl-tRNA(Met). ATP + L-Selenomethionine + tRNA(Met) <=> AMP + Diphosphate + Selenomethionyl-tRNA(Met) (R04773, EC 6.1.1.10). Catalysed by methionyl-tRNA synthetase: MARS1 (101277847), MARS2 (101288350).
D-Urobilinogen <=> Bilirubin beta-diglucuronide. Bilirubin beta-diglucuronide + 2 H2O + 3 Reduced acceptor <=> D-Urobilinogen + 2 D-Glucuronate + 3 Acceptor (R04979, EC 3.2.1.31). Catalysed by beta-glucuronidase: GUSB.
GA1 <=> GA2. GA1 + H2O <=> GA2 + D-Galactose (R05112, EC 3.2.1.23). Catalysed by beta-galactosidase: GLB1.
GA2 <=> Lactosylceramide. GA2 + H2O <=> Lactosylceramide + N-Acetyl-D-galactosamine (R03492, EC 3.2.1.52). Catalysed by hexosaminidase: HEXB, HEXA.
trans-3-Chloroacrylic acid <=> trans-3-Chloroallyl aldehyde. trans-3-Chloroallyl aldehyde + H2O <=> trans-3-Chloroacrylic acid + 2 H+ (R05237, EC 1.2.1.3). Catalysed by aldehyde dehydrogenase (NAD+): ALDH3A2, ALDH16A1, ALDH1B1, ALDH2.
trans-3-Chloroallyl aldehyde <=> trans-3-Chloro-2-propene-1-ol. trans-3-Chloro-2-propene-1-ol + NAD+ <=> trans-3-Chloroallyl aldehyde + NADH + H+ (R05233, EC 1.1.1.1). Catalysed by S-(hydroxymethyl)glutathione dehydrogenase / alcohol dehydrogenase: 101275557, 101282535.
cis-3-Chloroacrylic acid <=> cis-3-Chloroallyl aldehyde. cis-3-Chloroallyl aldehyde + H2O <=> cis-3-Chloroacrylic acid + 2 H+ (R05238, EC 1.2.1.3). Catalysed by aldehyde dehydrogenase (NAD+): ALDH3A2, ALDH16A1, ALDH1B1, ALDH2.
cis-3-Chloroallyl aldehyde <=> cis-3-Chloro-2-propene-1-ol. cis-3-Chloro-2-propene-1-ol + NAD+ <=> cis-3-Chloroallyl aldehyde + NADH + H+ (R05234, EC 1.1.1.1). Catalysed by S-(hydroxymethyl)glutathione dehydrogenase / alcohol dehydrogenase: 101275557, 101282535.
Chloroacetic acid <=> Chloroacetaldehyde. Chloroacetaldehyde + NAD+ + H2O <=> Chloroacetic acid + NADH + H+ (R05286, EC 1.2.1.3). Catalysed by aldehyde dehydrogenase (NAD+): ALDH3A2, ALDH16A1, ALDH1B1, ALDH2.
cis-2-Chloro-4-carboxymethylenebut-2-en-1,4-olide <=> 2-Chloromaleylacetate. cis-2-Chloro-4-carboxymethylenebut-2-en-1,4-olide + H2O <=> 2-Chloromaleylacetate (R05511, EC 3.1.1.45). Catalysed by carboxymethylenebutenolidase: CMBL.
Reduced riboflavin <=> Riboflavin. Reduced riboflavin + NADP+ <=> Riboflavin + NADPH + H+ (R05707, EC 1.5.1.30). Catalysed by biliverdin reductase / flavin reductase: BLVRB.
1-Phosphatidyl-1D-myo-inositol 3,5-bisphosphate <=> 1-Phosphatidyl-1D-myo-inositol 3-phosphate. ATP + 1-Phosphatidyl-1D-myo-inositol 3-phosphate <=> ADP + 1-Phosphatidyl-1D-myo-inositol 3,5-bisphosphate (R05802, EC 2.7.1.150). Catalysed by 1-phosphatidylinositol-3-phosphate 5-kinase: PIKFYVE (101283366).
Sialyl-Tn antigen <=> Tn antigen. CMP-N-acetylneuraminate + Tn antigen <=> CMP + Sialyl-Tn antigen (R05911, EC 2.4.3.3). Catalysed by alpha-N-acetylgalactosaminide alpha-2,6-sialyltransferase (sialyltransferase 7A): ST6GALNAC1.
GT1aalpha <=> GD1a. CMP-N-acetylneuraminate + GD1a <=> CMP + GT1aalpha (R05945). Catalysed by N-acetylgalactosaminide alpha-2,6-sialyltransferase (sialyltransferase 7F): ST6GALNAC6 (101279046).
GQ1balpha <=> GT1b. CMP-N-acetylneuraminate + GT1b <=> CMP + GQ1balpha (R05951). Catalysed by N-acetylgalactosaminide alpha-2,6-sialyltransferase (sialyltransferase 7F): ST6GALNAC6.
GD1a <=> GM1b. CMP-N-acetylneuraminate + GM1b <=> CMP + GD1a (R05959, EC 2.4.3.7). Catalysed by N-acetylgalactosaminide alpha-2,6-sialyltransferase (sialyltransferase 7C): ST6GALNAC3; N-acetylgalactosaminide alpha-2,6-sialyltransferase (sialyltransferase 7D): ST6GALNAC4; N-acetylgalactosaminide alpha-2,6-sialyltransferase (sialyltransferase 7E): ST6GALNAC5 (101284695); N-acetylgalactosaminide alpha-2,6-sialyltransferase (sialyltransferase 7F): ST6GALNAC6.
Forssman antigen <=> Globoside. UDP-N-acetyl-D-galactosamine + Globoside <=> UDP + Forssman antigen (R05965, EC 2.4.1.88). Catalysed by globoside alpha-N-acetylgalactosaminyltransferase: 105747968, 125960274, 125964891.
Forssman antigen <=> Globoside. H2O + Forssman antigen <=> N-Acetyl-D-galactosamine + Globoside (R05966, EC 3.2.1.49). Catalysed by alpha-N-acetylgalactosaminidase: NAGA (101272207).
Globo-H <=> Galactosylgloboside. GDP-L-fucose + Galactosylgloboside <=> GDP + Globo-H (R05968, EC 2.4.1.69). Catalysed by galactoside 2-L-fucosyltransferase 1/2: FUT2, FUT1.
Sialyl-3-paragloboside <=> IV3NeuAc,III3Fuc-nLc4Cer. GDP-L-fucose + Sialyl-3-paragloboside <=> GDP + IV3NeuAc,III3Fuc-nLc4Cer (R06075, EC 2.4.1.65, 2.4.1.-). Catalysed by galactoside 3(4)-fucosyltransferase 3: 101276278; galactoside alpha-1,3-fucosyltransferase 4: FUT4; galactoside alpha-1,3-fucosyltransferase 7: FUT7 (101275907).
Fuc-Lc4Cer <=> Lc4Cer. GDP-L-fucose + Lc4Cer <=> GDP + Fuc-Lc4Cer (R06155, EC 2.4.1.65). Catalysed by galactoside 3(4)-fucosyltransferase 3: 101276278.
Type IA glycolipid <=> ALeb glycolipid. GDP-L-fucose + Type IA glycolipid <=> GDP + ALeb glycolipid (R06162, EC 2.4.1.65). Catalysed by galactoside 3(4)-fucosyltransferase 3: 101276278.
L-Allothreonine <=> Glycine. L-Allothreonine <=> Glycine + Acetaldehyde (R06171, EC 4.1.2.48). Catalysed by threonine aldolase: 101288592.
Gal-TypeIIA glycolipid <=> Type IIIH glycolipid. GDP-L-fucose + Gal-TypeIIA glycolipid <=> GDP + Type IIIH glycolipid (R06031, EC 2.4.1.69). Catalysed by galactoside 2-L-fucosyltransferase 1/2: FUT2, FUT1.
20-HETE <=> Arachidonate. Arachidonate + [Reduced NADPH---hemoprotein reductase] + Oxygen <=> 20-HETE + [Oxidized NADPH---hemoprotein reductase] + H2O (R07041, EC 1.14.14.80). Catalysed by long-chain fatty acid omega-monooxygenase: 101288653; long-chain fatty acid omega-monooxygenase: 101272104, 101272359, 101283895.
11H-14,15-EETA <=> 15(S)-HPETE. 15(S)-HPETE <=> 11H-14,15-EETA (R07043, EC 1.14.14.1). Catalysed by cytochrome P450 family 2 subfamily C: 101280390, 101281073; cytochrome P450 family 2 subfamily J: 101287985.
15(S)-HPETE <=> Arachidonate. Arachidonate + Oxygen <=> 15(S)-HPETE (R01593, EC 1.13.11.33). Catalysed by arachidonate 15-lipoxygenase: ALOX15; arachidonate 15-lipoxygenase (second type) / 8-lipoxygenase (S-type): 101281720.
15(S)-HPETE <=> (15S)-15-Hydroxy-5,8,11-cis-13-trans-eicosatetraenoate. 2 Glutathione + 15(S)-HPETE <=> Glutathione disulfide + (15S)-15-Hydroxy-5,8,11-cis-13-trans-eicosatetraenoate + H2O (R07035, EC 1.11.1.12). Catalysed by phospholipid-hydroperoxide glutathione peroxidase: GPX4.
15(S)-HPETE <=> 15H-11,12-EETA (R07042, EC 1.14.14.1). Catalysed by cytochrome P450 family 2 subfamily C: 101280390, 101281073; cytochrome P450 family 2 subfamily J: 101287985.
15H-11,12-EETA <=> 11,12,15-THETA. 15H-11,12-EETA + H2O <=> 11,12,15-THETA (R07044, EC 1.14.14.1). Catalysed by cytochrome P450 family 2 subfamily J: 101287985.
11H-14,15-EETA <=> 11,14,15-THETA. 11H-14,15-EETA + H2O <=> 11,14,15-THETA (R07045, EC 1.14.14.1). Catalysed by cytochrome P450 family 2 subfamily J: 101287985.
19(S)-HETE <=> Arachidonate. Arachidonate + [Reduced NADPH---hemoprotein reductase] + Oxygen <=> 19(S)-HETE + [Oxidized NADPH---hemoprotein reductase] + H2O (R07046, EC 1.14.14.1, 1.14.14.80, 1.14.14.-). Catalysed by cytochrome P450 family 2 subfamily E1: 101275906; cytochrome P450 family 2 subfamily J: 101287985; long-chain fatty acid omega-monooxygenase: 101288653; long-chain fatty acid omega-monooxygenase: 101272104, 101272359, 101283895.
9(10)-EpOME <=> Linoleate. Linoleate + Oxygen + NADPH + H+ <=> 9(10)-EpOME + NADP+ + H2O (R07055, EC 1.14.14.1, 1.14.14.-). Catalysed by cytochrome P450 family 1 subfamily A2: 101287407; cytochrome P450 family 2 subfamily C: 101280390, 101281073; cytochrome P450 family 2 subfamily E1: 101275906; cytochrome P450 family 2 subfamily J: 101287985; cytochrome P450 family 3 subfamily A: 117200989.
12(13)-EpOME <=> Linoleate. Linoleate + Oxygen + NADPH + H+ <=> 12(13)-EpOME + NADP+ + H2O (R07056, EC 1.14.14.1, 1.14.14.-). Catalysed by cytochrome P450 family 1 subfamily A2: 101287407; cytochrome P450 family 2 subfamily C: 101280390, 101281073; cytochrome P450 family 2 subfamily E1: 101275906; cytochrome P450 family 2 subfamily J: 101287985; cytochrome P450 family 3 subfamily A: 117200989.
1-(1-Alkenyl)-sn-glycero-3-phosphoethanolamine <=> O-1-Alk-1-enyl-2-acyl-sn-glycero-3-phosphoethanolamine. O-1-Alk-1-enyl-2-acyl-sn-glycero-3-phosphoethanolamine + H2O <=> 1-(1-Alkenyl)-sn-glycero-3-phosphoethanolamine + Carboxylate (R07379, EC 3.1.1.4). Catalysed by secretory phospholipase A2: PLA2G12B, 101271114, 101271361, PLA2G2F, PLA2G3, PLA2G1B, PLA2G12A, 101285862, 101289960; phospholipase B1, membrane-associated: PLB1; cytosolic phospholipase A2: PLA2G4F, PLA2G4E, PLA2G4A, PLA2G4D, PLA2G4B; calcium-independent phospholipase A2: PLA2G6; HRAS-like suppressor 3: 101288356.
1-(1-Alkenyl)-sn-glycero-3-phosphoethanolamine <=> 1-(1-Alkenyl)-sn-glycerol. 1-(1-Alkenyl)-sn-glycero-3-phosphoethanolamine + H2O <=> 1-(1-Alkenyl)-sn-glycerol + Ethanolamine phosphate (R07380, EC 3.1.4.-). Catalysed by ectonucleotide pyrophosphatase/phosphodiesterase family member 6: ENPP6 (101269259).
1-(1-Alkenyl)-sn-glycero-3-phosphoethanolamine <=> 1-(1-Alkenyl)-sn-glycero-3-phosphate. 1-(1-Alkenyl)-sn-glycero-3-phosphoethanolamine + H2O <=> 1-(1-Alkenyl)-sn-glycero-3-phosphate + Ethanolamine (R07388, EC 3.1.4.39). Catalysed by ectonucleotide pyrophosphatase/phosphodiesterase family member 2: ENPP2 (101284219); lysophospholipase D: GDPD1 (101285694), GDPD3 (101289953).
(R)-Lipoate <=> Lipoyl-AMP. ATP + (R)-Lipoate <=> Diphosphate + Lipoyl-AMP (R07770, EC 6.3.1.20). Catalysed by medium-chain acyl-CoA ligase / lipoate-activating enzyme: 101287714, 117198746.
4-Fluoromuconolactone <=> 2-Maleylacetate. 4-Fluoromuconolactone + H2O <=> 2-Maleylacetate + Hydrofluoric acid (R08121, EC 3.1.1.45). Catalysed by carboxymethylenebutenolidase: CMBL.
9-cis-Retinol <=> 9-cis-Retinal. 9-cis-Retinol + NAD+ <=> 9-cis-Retinal + NADH + H+ (R08382, EC 1.1.1.315). Catalysed by 11-cis-retinol dehydrogenase / 3alpha-hydroxysteroid dehydrogenase: RDH5.
9-cis-Retinal <=> 9-cis-Retinoic acid. 9-cis-Retinal + Oxygen + H2O <=> 9-cis-Retinoic acid + Hydrogen peroxide (R08384, EC 1.2.3.1). Catalysed by aldehyde oxidase: AOX1.
9-cis-Retinal <=> 9-cis-Retinoic acid. 9-cis-Retinal + NAD+ + H2O <=> 9-cis-Retinoic acid + NADH + H+ (R08385, EC 1.2.1.36). Catalysed by retinal dehydrogenase: ALDH1A1, ALDH1A2, ALDH1A3.
9-cis-Retinol <=> 9-cis-Retinal. 9-cis-Retinol + NADP+ <=> 9-cis-Retinal + NADPH + H+ (R08383, EC 1.1.1.-). Catalysed by dehydrogenase/reductase SDR family member 4: 101275895; retinol dehydrogenase 11: RDH11; retinol dehydrogenase 12: RDH12.
5alpha-Pregnane-3,20-dione <=> Allopregnanolone. 5alpha-Pregnane-3,20-dione + NADPH + H+ <=> Allopregnanolone + NADP+ (R08957, EC 1.1.1.213). Catalysed by aldo-keto reductase family 1 member C3: 101273575, 101281536.
Allopregnanolone <=> 5alpha-Pregnane-3alpha,17alpha-diol-20-one. Allopregnanolone + [Reduced NADPH---hemoprotein reductase] + Oxygen <=> 5alpha-Pregnane-3alpha,17alpha-diol-20-one + [Oxidized NADPH---hemoprotein reductase] + H2O (R13213, EC 1.14.14.19). Catalysed by steroid 17alpha-monooxygenase / 17alpha-hydroxyprogesterone deacetylase: 101283719.
5alpha-Pregnan-20alpha-ol-3-one <=> 5alpha-Pregnane-3alpha,20alpha-diol. 5alpha-Pregnan-20alpha-ol-3-one + NADPH + H+ <=> 5alpha-Pregnane-3alpha,20alpha-diol + NADP+ (R08960, EC 1.1.1.213). Catalysed by aldo-keto reductase family 1 member C3: 101273575, 101281536.
N-Acetyl-D-galactosamine <=> N-Acetyl-alpha-D-galactosamine 1-phosphate. N-Acetyl-D-galactosamine + ATP <=> N-Acetyl-alpha-D-galactosamine 1-phosphate + ADP (R08967, EC 2.7.1.157). Catalysed by N-acetylgalactosamine kinase: GALK2 (101287500).
Links Long-chain acyl-CoA and CoA. Long-chain acyl-CoA + H2O <=> Long-chain fatty acid + CoA (R09450, EC 3.1.2.2). Catalysed by acyl-coenzyme A thioesterase 1/2/4: 101276207, ACOT4; acyl-coenzyme A thioesterase THEM4: THEM4 (101285149); acyl-coenzyme A thioesterase 7: ACOT7; acyl-coenzyme A thioesterase THEM5: THEM5 (101287201); acyl-coenzyme A thioesterase MBLAC2: MBLAC2 (101272645).
Prostaglandin F2alpha <=> Prostaglandin H2. Thioredoxin + Prostaglandin H2 <=> Thioredoxin disulfide + Prostaglandin F2alpha (R09506, EC 1.11.1.20). Catalysed by prostamide/prostaglandin F2alpha synthase: PRXL2B (101284921).
FADH2 <=> FAD. FAD + NADPH + H+ <=> FADH2 + NADP+ (R09520, EC 1.5.1.30). Catalysed by biliverdin reductase / flavin reductase: BLVRB.
Phosphatidylinositol-3,4,5-trisphosphate <=> 1-Phosphatidyl-1D-myo-inositol 3,4-bisphosphate. Phosphatidylinositol-3,4,5-trisphosphate + H2O <=> 1-Phosphatidyl-1D-myo-inositol 3,4-bisphosphate + Orthophosphate (R09827, EC 3.1.3.36, 3.1.3.86). Catalysed by inositol polyphosphate 5-phosphatase INPP5B/F: INPP5B, OCRL, 101284777; phosphatidylinositol-3,4,5-trisphosphate 5-phosphatase 1: INPP5D (101279600); phosphatidylinositol-3,4,5-trisphosphate 5-phosphatase 2: INPPL1 (101269414); inositol polyphosphate 5-phosphatase INPP5E: INPP5E; synaptojanin: SYNJ2, SYNJ1.
Leukotriene C4 <=> Leukotriene D4. Leukotriene C4 + H2O <=> Leukotriene D4 + L-Glutamate (R09875, EC 3.4.19.14). Catalysed by gamma-glutamyltranspeptidase / glutathione hydrolase / leukotriene-C4 hydrolase: GGT5, GGT1.
2,3-Epoxymenaquinone <=> Menaquinol. 2,3-Epoxymenaquinone + Gla protein + H2O <=> Menaquinol + Gla protein precursor + CO2 + Oxygen (R09991, EC 4.1.1.90). Catalysed by vitamin K-dependent gamma-carboxylase: GGCX.
2,3-Epoxymenaquinone <=> Menaquinone. 2,3-Epoxymenaquinone + Dithiothreitol <=> Menaquinone + Oxidized dithiothreitol + H2O (R09992, EC 1.17.4.4). Catalysed by vitamin-K-epoxide reductase (warfarin-sensitive): VKORC1L1, VKORC1.
Linamarin <=> Acetone cyanohydrin. Linamarin + H2O <=> Acetone cyanohydrin + beta-D-Glucose (R10040, EC 3.2.1.21). Catalysed by beta-glucosidase: 101287452.
N-Acetylaspartylglutamylglutamate <=> N-Acetylaspartylglutamate. N-Acetylaspartylglutamylglutamate + H2O <=> N-Acetylaspartylglutamate + L-Glutamate (R10688, EC 3.4.17.21). Catalysed by glutamate carboxypeptidase II (folate hydrolase 1): 101280978, 125960271.
